One subsystem of P3_B4 (Mvgnu/glyclact), a genome-scale metabolic model of an organism or community that the file does not name: 5 reactions and 4 genes.
The model file names no subsystems; reactions are grouped by the subsystem or pathway that their identifiers have in BiGG, VMH, KEGG or MetaCyc, so a group may be only a fragment of its pathway.

1. 1,3-propanediol dehydrogenase, EC 1.1.1.202
   3-Hydroxypropanal + H+ + NADH <-> 1,3-Propanediol + NAD+  (cytosol)

2. Inositol 2-dehydrogenase, EC 1.1.1.18
   Myo-Inositol + NAD+ -> 2-Inosose + H+ + NADH  (cytosol)
   Genes: IMMFLOJA_02000 or IMMFLOJA_02695

3. 3-oxoacid CoA-transferase (Succinyl-CoA: acetoacetate), EC 2.8.3.5
   Acetoacetate + Succinyl-CoA <-> Acetoacetyl-CoA + Succinate  (cytosol)
   Genes: IMMFLOJA_02237

4. Pyruvate,phosphate dikinase., EC 2.7.9.1
   ATP + Phosphate + Pyruvate -> AMP + H+ + Phosphoenolpyruvate + Diphosphate  (cytosol)
   Genes: IMMFLOJA_02653

5. Vinylacetyl-CoA Delta-isomerase, EC 5.3.3.3
   Vinylacetyl-CoA <-> Crotonoyl-CoA  (cytosol)

Genes: IMMFLOJA_02000, IMMFLOJA_02695, IMMFLOJA_02237, IMMFLOJA_02653

Subsystem: Central Metabolism